One subsystem of AGORA2 Streptococcus agalactiae GB00891, a genome-scale metabolic model of Streptococcus agalactiae GB00891, version 2.01: 3 reactions and 5 genes.

reaction | equation | compartment | EC | gene rule | PMID
geranial:NAD+ oxidoreductase | H2O + NAD+ + trans-Citral ⇌ Geranic acid + 2 H+ + NADH | cytosol | - | SAG0347_RS112370 or WP_000542446.1 | -
3-hydroxy-5-methylhex-4-enoyl-CoA:NAD+ oxidoreductase | 3-Hydroxy-5-methylhex-4-enoyl-CoA + NAD+ ⇌ 5-Methyl-3-oxo-4-hexenoyl-CoA + H+ + NADH | cytosol | - | SAG0347_RS116320 | -
3-hydroxy-3-(4-methylpent-3-en-1-yl)glutaryl-CoA acetate-lyase | 3-Hydroxy-3-(4-methylpent-3-en-1-yl)glutaryl-CoA ⇌ 7-Methyl-3-oxo-6-octenoyl-CoA + Acetate | cytosol | - | WP_000654095.1 or SAG0347_RS115245 | -

Subsystem: Geraniol degradation